Lipoic acid metabolism in Listeria monocytogenes FSL R2-561
Subsystem of Path2Models BMID000000142416, a genome-scale metabolic model of Listeria monocytogenes FSL R2-561. It holds 2 reactions and 2 genes.
The model assigns no subsystems; reactions are grouped by the KEGG pathway of their KEGG reaction, so a group may be only a fragment of its pathway. Arrows are two-way because the pipeline did not curate directions.

reaction | equation | compartment | EC | gene rule | PMID
R07771 | AMP + a [lipoyl-carrier protein] N6-lipoyl-L-lysine <-> lipoyl-AMP(1-) + apoprotein | intracellular | 2.7.7.63 | LMKG_01113 or LMKG_02361 | -
ATP:lipoate adenylyltransferase | H(+) + lipoate + ATP <-> diphosphate(3-) + lipoyl-AMP(1-) | intracellular | 2.7.7.63 | LMKG_01113 or LMKG_02361 | -

Genes: LMKG_01113, LMKG_02361